A KEGG organism pathway
Organism: Terrisporobacter hibernicus (Prokaryotes > Bacteria > Clostridia > Terrisporobacter)
The steps and any description are KEGG's general ones. This genome's genes are matched to them by orthology.
Only part of this genome's gene assignments is listed here.

## Reactions
* Nitrite => Ammonia. Ammonia + 2 H2O + 6 Oxidized ferredoxin <=> Nitrite + 6 Reduced ferredoxin + 6 H+ (R00790, EC 1.7.7.1). Catalysed by ferredoxin-nitrite reductase: JW646_12525, JW646_18915.

The pathway described above: Nitrogen cycle - Terrisporobacter hibernicus
KEGG pathway tem01310
Class: Pathway map

This map is essentially the same as map00910 Nitrogen metabolism, but an emphasis here is how chemical compounds are transformed as a biogeochemical cycle and how different microorganisms are involved in specific transformation processes represented by KEGG module M numbers. They include: nitrogen fixation of converting atmospheric nitrogen to ammonia by diazotrophs, such as Rhizobium and Klebsiella, nitrification or oxidation of ammonia to nitrite and nitrate by denitrifying bacteria, such as Nitrosospira, denitrification or reduction of nitrate ultimately to molecular nitrogen by denitrifying bacteria, such as Pseudomonas, dissimilatory nitrate reduction from nitrate to ammonia by many bacteria including Enterobacteria, and annamox or anaerobic ammonium oxidation for conversion of nitrite and ammonium ion directly to molecular nitrogen by certain Planctomycetota. In the nitrogen cycle, eukaryotes are involved only in the energy-consuming assimilatory nitrate reduction. More details of organism groups responsible for each transformation step can be viewed from Taxonomy mapping.
